SRR9220221.asm1 (Gibbons-Lab/2021_microbiome_course_data): Lipids
Organism: an organism or community that the file does not name
7 reactions and 12 genes.
The model file names no subsystems; reactions are grouped by the subsystem or pathway that their identifiers have in BiGG, VMH, KEGG or MetaCyc, so a group may be only a fragment of its pathway.

1. Acetyl CoA C acyltransferase  decanoyl CoA, EC 2.3.1.16
   Acetyl-CoA + Decanoyl CoA <=> 3-Oxododecanoyl-CoA + CoA  (cytosol)
   Genes: k141_65_90

2. Acetyl CoA C acyltransferase  dodecanoyl CoA
   Acetyl-CoA + Dodecanoyl CoA n C120CoA <=> 3-Oxotetradecanoyl-CoA + CoA  (cytosol)
   Genes: k141_65_90

3. Acyl CoA dehydrogenase  decanoyl CoA, EC 1.3.99.3
   Decanoyl CoA + NAD+ <=> Trans-Dec-2-enoyl-CoA + H+ + NADH  (cytosol)
   Genes: k141_273_72

4. Acyl CoA dehydrogenase  dodecanoyl CoA
   Dodecanoyl CoA n C120CoA + NAD+ <=> H+ + NADH + Trans Dodec 2 enoyl CoA  (cytosol)
   Genes: k141_273_72

5. 3 hydroxyacyl CoA dehydratase  3 hydroxydodecanoyl CoA, EC 4.2.1.17, 4.2.1.74
   (S)-3-Hydroxydodecanoyl-CoA <=> H2O + Trans Dodec 2 enoyl CoA  (cytosol)
   Genes: k141_108_5 or k141_15_6

6. Acyl-CoA dehydrogenase (hexadecanoyl-CoA)
   NAD+ + Palmitoyl-CoA (n-C16:0CoA) <=> H+ + Trans-Hexadec-2-enoyl-CoA + NADH  (cytosol)
   Genes: k141_211_80 or k141_273_72

7. B-ketoacyl synthetase (n-C14:0), EC 2.3.1.41
   Acetyl-CoA + 17 H+ + 6 Malonyl CoA + 12 NADPH => 6 CO2 + 7 CoA + 5 H2O + 12 NADP+ + Tetradecanoate (n-C14:0)  (cytosol)
   Genes: (k141_208_50 and k141_208_52 and k141_208_53 and k141_208_54 and k141_234_35) or (k141_208_50 and k141_208_52 and k141_208_53 and k141_208_54 and k141_217_78 and k141_21_46)

Genes: k141_65_90, k141_273_72, k141_211_80, k141_108_5, k141_15_6, k141_208_50, k141_208_52, k141_208_53, k141_208_54, k141_234_35, k141_217_78, k141_21_46